# Histidine metabolism - Streptococcus pyogenes M1 476 (serotype M1)
KEGG pathway spym00340
Organism: Streptococcus pyogenes M1 476 (serotype M1) (Prokaryotes > Bacteria > Bacilli > Streptococcus)
The steps and any description are KEGG's general ones. This genome's genes are matched to them by orthology.
Only part of this genome's gene assignments is listed here.
Class: Metabolism > Amino acid metabolism

Histidine degradation, histidine => N-formiminoglutamate => glutamate (module M00045, complete in this genome):
1. L-Histidine => Urocanate. L-Histidine <=> Urocanate + Ammonia (R01168, EC 4.3.1.3). Catalysed by histidine ammonia-lyase: hutH (M1GAS476_1826).
2. Urocanate => 4-Imidazolone-5-propanoate. 4-Imidazolone-5-propanoate <=> Urocanate + H2O (R02914, EC 4.2.1.49). Catalysed by urocanate hydratase: hutU (M1GAS476_1819).
3. 4-Imidazolone-5-propanoate => N-Formimino-L-glutamate. 4-Imidazolone-5-propanoate + H2O <=> N-Formimino-L-glutamate (R02288, EC 3.5.2.7). Catalysed by imidazolonepropionase: hutI (M1GAS476_1818).
4. N-Formimino-L-glutamate => N-Formyl-L-glutamate. Reaction R02286.
5. N-Formyl-L-glutamate => L-Glutamate. Reaction R00525.
Alternative to steps 4-5: N-Formimino-L-glutamate => L-Glutamate. N-Formimino-L-glutamate + H2O <=> L-Glutamate + Formamide (R02285, EC 3.5.3.8). Catalysed by formiminoglutamase: hutG (M1GAS476_1827). Alternatively: 5-Formiminotetrahydrofolate + L-Glutamate <=> Tetrahydrofolate + N-Formimino-L-glutamate (R02287, EC 2.1.2.5). Catalysed by glutamate formiminotransferase / 5-formyltetrahydrofolate cyclo-ligase: M1GAS476_1820.

Modules complete in this genome:
Histidine degradation, histidine => N-formiminoglutamate => glutamate (M00045)
